Luo2022 - iLJ1162-genome-scale metabolic network Shewanella oneidensis MR-1 (matthew169169/aivc): Glycerophospholipid metabolism
Organism: Shewanella oneidensis MR-1
159 reactions and 26 genes.
The model file names no subsystems; reactions are grouped by the subsystem or pathway that their identifiers have in BiGG, VMH, KEGG or MetaCyc, so a group may be only a fragment of its pathway.

1. diacylglycerol kinase (n-C14:1), EC 2.7.1.107
   ATP + 1,2-Diacyl-sn-glycerol ditetradec-7-enoyl <-> ADP + 1,2-ditetradec-7-enoyl-sn-glycerol 3-phosphate  (cytosol)
   Genes: SO_2203
   MetaNetX MNXR97093

2. CDP-diacylglycerol synthetase (n-C14:1), EC 2.7.7.41
   CTP + 1,2-ditetradec-7-enoyl-sn-glycerol 3-phosphate -> PPi + H+ + CDP-1,2-ditetradec-7-enoylglycerol  (cytosol)
   Genes: SO_1634
   MetaNetX MNXR97156

3. Phosphatidylglycerol synthase (n-C14:1), EC 2.7.8.5
   Glycerol-3-phosphate + CDP-1,2-ditetradec-7-enoylglycerol <-> CMP + Phosphatidylglycerophosphate ditetradec-7-enoyl  (cytosol)
   Genes: SO_1862
   MetaNetX MNXR102591

4. phosphatidylglycerol phosphate phosphatase (n-C14:1), EC 3.1.3.27
   H2O + Phosphatidylglycerophosphate ditetradec-7-enoyl -> Phosphate + H+ + Phosphatidylglycerol ditetradec-7-enoyl  (cytosol)
   Genes: SO_3463 or SO_4335

5. Phospholipase A2 (phosphatidylglycerol, n-C14:1) (periplasm), EC 3.1.1.4
   H2O + Phosphatidylglycerol ditetradec-7-enoyl -> H+ + tetradecenoate + 1-Acyl-sn-glycero-3-phosphoglycerol tetradec-7-enoyl  (cytosol)
   Genes: 211586.77.peg.3526
   MetaNetX MNXR103005

6. Lysophospholipase L1 (2-acylglycerophosphoglycerol, n-C14:1) (periplasm), EC 3.1.1.5
   H2O + 1-Acyl-sn-glycero-3-phosphoglycerol tetradec-7-enoyl -> H+ + Glycerophosphoglycerol + tetradecenoate  (cytosol)
   Genes: SO_4733
   MetaNetX MNXR101157

7. Glycerophosphodiester phosphodiesterase (Glycerophosphoglycerol), EC 3.1.4.46
   H2O + Glycerophosphoglycerol -> H+ + Glycerol-3-phosphate + Glycerol  (cytosol)
   Genes: SO_0587
   MetaNetX MNXR100413

8. glycerol-3-phosphate acyltransferase (C18:0), EC 2.3.1.15
   H+ + Glycerol-3-phosphate + Octadecanoyl-ACP -> ACP + 1-octadecanoyl-sn-glycerol 3-phosphate  (cytosol)
   Genes: SO_4602 or (SO_1290 and SO_2779)
   MetaNetX MNXR99860

9. glycerol-3-phosphate acyltransferase (C12:0), EC 2.3.1.15
   Glycerol-3-phosphate + Dodecanoyl-ACP <-> ACP + 1-dodecanoyl-sn-glycerol 3-phosphate  (cytosol)
   Genes: SO_4602 or (SO_2779 and SO_1290)
   MetaNetX MNXR99854

10. Lysophospholipase L1 (2-acylglycerophosphotidate, n-C12:0) (periplasm), EC 3.1.1.5
   H2O + 1-dodecanoyl-sn-glycerol 3-phosphate -> H+ + Glycerol-3-phosphate + ddca  (cytosol)
   Genes: SO_4733
   MetaNetX MNXR101141

11. Phosphatidylglycerol synthase (n-C16:0), EC 2.7.8.5
   Glycerol-3-phosphate + CDP-1,2-dihexadecanoylglycerol <-> CMP + Phosphatidylglycerophosphate dihexadecanoyl  (cytosol)
   Genes: SO_1862
   MetaNetX MNXR102592

12. phosphatidylglycerol phosphate phosphatase (n-C16:0), EC 3.1.3.27
   H2O + Phosphatidylglycerophosphate dihexadecanoyl -> Phosphate + H+ + Phosphatidylglycerol dihexadecanoyl  (cytosol)
   Genes: SO_3463 or SO_4335
   MetaNetX MNXR102563

13. Phospholipase A2 (phosphatidylglycerol, n-C16:0) (periplasm), EC 3.1.1.4
   H2O + Phosphatidylglycerol dihexadecanoyl -> H+ + Palmitate + 1-Acyl-sn-glycero-3-phosphoglycerol hexadecanoyl  (cytosol)
   Genes: 211586.77.peg.3526
   MetaNetX MNXR103006

14. Lysophospholipase L1 (2-acylglycerophosphoglycerol, n-C16:0) (periplasm), EC 3.1.1.5
   H2O + 1-Acyl-sn-glycero-3-phosphoglycerol hexadecanoyl -> H+ + Palmitate + Glycerophosphoglycerol  (cytosol)
   Genes: SO_4733
   MetaNetX MNXR101158

15. Phospholipase A1 (phosphatidylglycerol, n-C16:0) (periplasm), EC 3.1.1.32
   H2O + Phosphatidylglycerol dihexadecanoyl -> H+ + Palmitate + 2-Acyl-sn-glycero-3-phosphoglycerol hexadecanoyl  (cytosol)
   Genes: 211586.77.peg.3526
   MetaNetX MNXR102984

16. Lysophospholipase L2 (2-acylglycerophosphoglycerol, n-C16:0), EC 3.1.1.5
   H2O + 2-Acyl-sn-glycero-3-phosphoglycerol hexadecanoyl -> H+ + Palmitate + Glycerophosphoglycerol  (cytosol)
   Genes: SO_4733
   MetaNetX MNXR101193

17. Phosphatidylglycerol synthase (n-C18:1), EC 2.7.8.5
   Glycerol-3-phosphate + CDP-1,2-dioctadec-11-enoylglycerol <-> CMP + Phosphatidylglycerophosphate dioctadec-11-enoyl  (cytosol)
   Genes: SO_1862
   MetaNetX MNXR102596

18. phosphatidylglycerol phosphate phosphatase (n-C18:1), EC 3.1.3.27
   H2O + Phosphatidylglycerophosphate dioctadec-11-enoyl -> Phosphate + H+ + Phosphatidylglycerol dioctadec-11-enoyl  (cytosol)
   Genes: SO_3463 or SO_4335

19. Phospholipase A1 (phosphatidylglycerol, n-C18:1) (periplasm), EC 3.1.1.32
   H2O + Phosphatidylglycerol dioctadec-11-enoyl -> H+ + octadecenoate + 2-Acyl-sn-glycero-3-phosphoglycerol octadec-11-enoyl  (cytosol)
   Genes: 211586.77.peg.3526
   MetaNetX MNXR102987

20. Lysophospholipase L2 (2-acylglycerophosphoglycerol, n-C18:1), EC 3.1.1.5
   H2O + 2-Acyl-sn-glycero-3-phosphoglycerol octadec-11-enoyl -> H+ + Glycerophosphoglycerol + octadecenoate  (cytosol)
   Genes: SO_4733
   MetaNetX MNXR101196

21. Phospholipase A2 (phosphatidylglycerol, n-C18:1) (periplasm), EC 3.1.1.4
   H2O + Phosphatidylglycerol dioctadec-11-enoyl -> H+ + octadecenoate + 1-Acyl-sn-glycero-3-phosphoglycerol octadec-11-enoyl  (cytosol)
   Genes: 211586.77.peg.3526
   MetaNetX MNXR103009

22. Lysophospholipase L1 (2-acylglycerophosphoglycerol, n-C18:1) (periplasm), EC 3.1.1.5
   H2O + 1-Acyl-sn-glycero-3-phosphoglycerol octadec-11-enoyl -> H+ + Glycerophosphoglycerol + octadecenoate  (cytosol)
   Genes: SO_4733
   MetaNetX MNXR101161

23. cyclopropane fatty acid synthase (Phosphatidylglycerol, n-C18:0), EC 2.1.1.79
   2 S-Adenosyl-L-methionine + Phosphatidylglycerol dioctadec-11-enoyl -> 2 S-Adenosyl-homocysteine + 2 H+ + cyclopropane phosphatidylglycerol dioctadec-11,12-cyclo-anoyl  (cytosol)
   Genes: SO_3379
   MetaNetX MNXR96655

24. glycerol-3-phosphate dehydrogenase (menaquinone 7), EC 1.1.99.5
   Glycerol-3-phosphate + Menaquinone 7 -> Glycerone-phosphate + mql7  (cytosol)
   Genes: SO_0978
   MetaNetX MNXR99879

25. sn-Glycerol-3-phosphate:NADP+ 2-oxidoreductase, EC 1.1.1.94
   NADPH + H+ + Glycerone-phosphate -> NADP + Glycerol-3-phosphate  (cytosol)
   Genes: SO_0053
   Rhea 11099; KEGG R00844; MetaNetX MNXR99877

26. Phosphatidylglycerol synthase (n-C18:0), EC 2.7.8.5
   Glycerol-3-phosphate + CDP-1,2-dioctadecanoylglycerol <-> CMP + Phosphatidylglycerophosphate dioctadecanoyl  (cytosol)
   Genes: SO_1862
   MetaNetX MNXR102595

27. phosphatidylglycerol phosphate phosphatase (n-C18:0), EC 3.1.3.27
   H2O + Phosphatidylglycerophosphate dioctadecanoyl -> Phosphate + H+ + Phosphatidylglycerol dioctadecanoyl  (cytosol)
   Genes: SO_3463 or SO_4335
   MetaNetX MNXR102566

28. Phospholipase A2 (phosphatidylglycerol, n-C18:0) (periplasm), EC 3.1.1.4
   H2O + Phosphatidylglycerol dioctadecanoyl <-> H+ + ocdca + 1-Acyl-sn-glycero-3-phosphoglycerol octadecanoyl  (cytosol)
   Genes: 211586.77.peg.3526
   MetaNetX MNXR103008

29. Lysophospholipase L1 (2-acylglycerophosphoglycerol, n-C18:0) (periplasm), EC 3.1.1.5
   H2O + 1-Acyl-sn-glycero-3-phosphoglycerol octadecanoyl -> H+ + ocdca + Glycerophosphoglycerol  (cytosol)
   Genes: SO_4733
   MetaNetX MNXR101160

30. Phospholipase A1 (phosphatidylglycerol, n-C18:0) (periplasm), EC 3.1.1.32
   H2O + Phosphatidylglycerol dioctadecanoyl -> H+ + ocdca + 2-Acyl-sn-glycero-3-phosphoglycerol octadecanoyl  (cytosol)
   Genes: 211586.77.peg.3526
   MetaNetX MNXR102986

31. Lysophospholipase L2 (2-acylglycerophosphoglycerol, n-C18:0), EC 3.1.1.5
   H2O + 2-Acyl-sn-glycero-3-phosphoglycerol octadecanoyl -> H+ + ocdca + Glycerophosphoglycerol  (cytosol)
   Genes: SO_4733
   MetaNetX MNXR101195

32. glycerol-3-phosphate acyltransferase (C14:0), EC 2.3.1.15
   Glycerol-3-phosphate + Myristoyl-ACP -> ACP + 1-tetradecanoyl-sn-glycerol 3-phosphate  (cytosol)
   Genes: SO_4602 or (SO_1290 and SO_2779)
   MetaNetX MNXR99855

33. 1-tetradecanoyl-sn-glycerol 3-phosphate O-acyltransferase (n-C14:0), EC 2.3.1.51
   H+ + Myristoyl-ACP + 1-tetradecanoyl-sn-glycerol 3-phosphate -> ACP + 1,2-ditetradecanoyl-sn-glycerol 3-phosphate  (cytosol)
   Genes: SO_0567 or SO_0194 or SO_0347
   MetaNetX MNXR95559

34. Phospholipase A1 (phosphatidate, n-C14:0) (periplasm), EC 3.1.1.32
   H2O + 1,2-ditetradecanoyl-sn-glycerol 3-phosphate -> H+ + Myristic acid + 2-tetradecanoyl-sn-glycerol 3-phosphate  (cytosol)
   Genes: 211586.77.peg.3526
   MetaNetX MNXR102968

35. Lysophospholipase L2 (2-acylglycerophosphotidate, n-C14:0), EC 3.1.1.5
   H2O + 2-tetradecanoyl-sn-glycerol 3-phosphate -> 2 H+ + Glycerol-3-phosphate + Myristic acid  (cytosol)
   Genes: SO_4733
   MetaNetX MNXR101163

36. sn-Glycerol-3-phosphate:(acceptor) 2-oxidoreductase, EC 1.1.99.5
   FAD + Glycerol-3-phosphate <-> Glycerone-phosphate + FADH2  (cytosol)
   Genes: SO_0978
   Rhea 31286; KEGG R00848; MetaNetX MNXR99875

37. Acyl-CoA:glycerone-phosphate O-acyltransferase, EC 2.3.1.42
   Glycerone-phosphate + Acyl-CoA -> CoA + Acylglycerone phosphate  (cytosol)
   Genes: SO_1676
   KEGG R01013

38. glycerol-3-phosphate acyltransferase (C18:1), EC 2.3.1.15
   2 H+ + Glycerol-3-phosphate + Octadecenoyl-ACP -> ACP + 1-octadec-11-enoyl-sn-glycerol 3-phosphate  (cytosol)
   Genes: SO_4602 or (SO_2779 and SO_1290)
   MetaNetX MNXR99862

39. Lysophospholipase L1 (2-acylglycerophosphotidate, n-C18:1) (periplasm), EC 3.1.1.5
   H2O + 1-octadec-11-enoyl-sn-glycerol 3-phosphate -> 2 H+ + Glycerol-3-phosphate + octadecenoate  (cytosol)
   Genes: SO_4733
   MetaNetX MNXR101147

40. glycerol-3-phosphate acyltransferase (C14:1), EC 2.3.1.15
   2 H+ + Glycerol-3-phosphate + Tetradecenoyl-ACP -> ACP + 1-tetradec-7-enoyl-sn-glycerol 3-phosphate  (cytosol)
   Genes: SO_4602 or (SO_2779 and SO_1290)
   MetaNetX MNXR99856

41. Lysophospholipase L1 (2-acylglycerophosphotidate, n-C14:1) (periplasm), EC 3.1.1.5
   H2O + 1-tetradec-7-enoyl-sn-glycerol 3-phosphate -> 2 H+ + Glycerol-3-phosphate + tetradecenoate  (cytosol)
   Genes: SO_4733
   MetaNetX MNXR101143

42. Phosphatidylglycerol synthase (n-C14:0), EC 2.7.8.5
   Glycerol-3-phosphate + CDP-1,2-ditetradecanoylglycerol <-> CMP + Phosphatidylglycerophosphate ditetradecanoyl  (cytosol)
   Genes: SO_1862
   MetaNetX MNXR102590

43. phosphatidylglycerol phosphate phosphatase (n-C14:0), EC 3.1.3.27
   H2O + Phosphatidylglycerophosphate ditetradecanoyl -> Phosphate + H+ + Phosphatidylglycerol ditetradecanoyl  (cytosol)
   Genes: SO_3463 or SO_4335

44. Phospholipase A2 (phosphatidylglycerol, n-C14:0) (periplasm), EC 3.1.1.4
   H2O + Phosphatidylglycerol ditetradecanoyl -> H+ + Myristic acid + 1-Acyl-sn-glycero-3-phosphoglycerol tetradecanoyl  (cytosol)
   Genes: 211586.77.peg.3526
   MetaNetX MNXR103004

45. Lysophospholipase L1 (2-acylglycerophosphoglycerol, n-C14:0) (periplasm), EC 3.1.1.5
   H2O + 1-Acyl-sn-glycero-3-phosphoglycerol tetradecanoyl -> H+ + Glycerophosphoglycerol + Myristic acid  (cytosol)
   Genes: SO_4733
   MetaNetX MNXR101156

46. Phospholipase A1 (phosphatidylglycerol, n-C14:0) (periplasm), EC 3.1.1.32
   H2O + Phosphatidylglycerol ditetradecanoyl -> H+ + Myristic acid + 2-Acyl-sn-glycero-3-phosphoglycerol tetradecanoyl  (cytosol)
   Genes: 211586.77.peg.3526
   MetaNetX MNXR102982

47. Lysophospholipase L2 (2-acylglycerophosphoglycerol, n-C14:0), EC 3.1.1.5
   H2O + 2-Acyl-sn-glycero-3-phosphoglycerol tetradecanoyl -> H+ + Glycerophosphoglycerol + Myristic acid  (cytosol)
   Genes: SO_4733
   MetaNetX MNXR101191

48. glycerol-3-phosphate acyltransferase (C16:1), EC 2.3.1.15
   2 H+ + Glycerol-3-phosphate + Hexadecenoyl-ACP -> ACP + 1-hexadec-9-enoyl-sn-glycerol 3-phosphate  (cytosol)
   Genes: SO_4602 or (SO_1290 and SO_2779)
   MetaNetX MNXR99859

49. 1-hexadec-7-enoyl-sn-glycerol 3-phosphate O-acyltransferase (n-C16:1), EC 2.3.1.51
   H+ + Hexadecenoyl-ACP + 1-hexadec-9-enoyl-sn-glycerol 3-phosphate -> ACP + 1,2-dihexadec-9-enoyl-sn-glycerol 3-phosphate  (cytosol)
   Genes: SO_0194 or SO_0567 or SO_0347
   MetaNetX MNXR95564

50. CDP-diacylglycerol synthetase (n-C16:1), EC 2.7.7.41
   CTP + 1,2-dihexadec-9-enoyl-sn-glycerol 3-phosphate -> PPi + H+ + CDP-1,2-dihexadec-9-enoylglycerol  (cytosol)
   Genes: SO_1634
   MetaNetX MNXR97159

51. Phosphatidylserine syntase (n-C16:1), EC 2.7.8.8
   L-Serine + CDP-1,2-dihexadec-9-enoylglycerol -> CMP + 2 H+ + phosphatidylserine dihexadec-9-enoyl  (cytosol)
   Genes: SO_3575 or SO_2390
   MetaNetX MNXR103270

52. Phosphatidylserine decarboxylase (n-C16:1), EC 4.1.1.65
   2 H+ + phosphatidylserine dihexadec-9-enoyl -> CO2 + phosphatidylethanolamine dihexadec-9enoyl  (cytosol)
   Genes: SO_0590
   MetaNetX MNXR103233

53. Phospholipase A1 (phosphatidylethanolamine, n-C16:1) (periplasm), EC 3.1.1.32
   H2O + phosphatidylethanolamine dihexadec-9enoyl -> H+ + hexadecenoate + 2-Acyl-sn-glycero-3-phosphoethanolamine hexadec-9-enoyl  (cytosol)
   Genes: 211586.77.peg.3526
   MetaNetX MNXR102978

54. Lysophospholipase L2 (2-acylglycerophosphoethanolamine, n-C16:1), EC 3.1.1.5
   H2O + 2-Acyl-sn-glycero-3-phosphoethanolamine hexadec-9-enoyl -> H+ + Glycerophosphoethanolamine + hexadecenoate  (cytosol)
   Genes: SO_4733
   MetaNetX MNXR101187

55. sn-Glycero-3-phosphoethanolamine glycerophosphohydrolase, EC 3.1.4.46
   H2O + Glycerophosphoethanolamine -> H+ + Glycerol-3-phosphate + Aminoethanol  (cytosol)
   Genes: SO_0587
   Rhea 29322; KEGG R01470; MetaNetX MNXR100411

56. glycerol-3-phosphate acyltransferase (C16:0), EC 2.3.1.15
   2 H+ + Glycerol-3-phosphate + Palmitoyl-ACP -> ACP + 1-hexadecanoyl-sn-glycerol 3-phosphate  (cytosol)
   Genes: SO_4602 or (SO_1290 and SO_2779)
   MetaNetX MNXR99857

57. Lysophospholipase L1 (2-acylglycerophosphotidate, n-C16:0) (periplasm), EC 3.1.1.5
   H2O + 1-hexadecanoyl-sn-glycerol 3-phosphate -> 2 H+ + Glycerol-3-phosphate + Palmitate  (cytosol)
   Genes: SO_4733
   MetaNetX MNXR101144

58. Phosphatidylglycerol synthase (n-C12:0), EC 2.7.8.5
   Glycerol-3-phosphate + CDP-1,2-didodecanoylglycerol <-> CMP + Phosphatidylglycerophosphate didodecanoyl  (cytosol)
   Genes: SO_1862
   MetaNetX MNXR102589

59. phosphatidylglycerol phosphate phosphatase (n-C14:0), EC 3.1.3.27
   H2O + Phosphatidylglycerophosphate didodecanoyl -> Phosphate + H+ + Phosphatidylglycerol didodecanoyl  (cytosol)
   Genes: SO_3463 or SO_4335

60. Phospholipase A2 (phosphatidylglycerol, n-C12:0) (periplasm), EC 3.1.1.4
   H2O + Phosphatidylglycerol didodecanoyl -> H+ + ddca + 1-Acyl-sn-glycero-3-phosphoglycerol dodecanoyl  (cytosol)
   Genes: 211586.77.peg.3526
   MetaNetX MNXR103003

61. Lysophospholipase L1 (2-acylglycerophosphoglycerol, n-C12:0) (periplasm), EC 3.1.1.5
   H2O + 1-Acyl-sn-glycero-3-phosphoglycerol dodecanoyl -> H+ + ddca + Glycerophosphoglycerol  (cytosol)
   Genes: SO_4733
   MetaNetX MNXR101155

62. Phospholipase A1 (phosphatidylglycerol, n-C12:0) (periplasm), EC 3.1.1.32
   H2O + Phosphatidylglycerol didodecanoyl -> H+ + ddca + 2-Acyl-sn-glycero-3-phosphoglycerol dodecanoyl  (cytosol)
   Genes: 211586.77.peg.3526
   MetaNetX MNXR102981

63. Lysophospholipase L2 (2-acylglycerophosphoglycerol, n-C12:0), EC 3.1.1.5
   H2O + 2-Acyl-sn-glycero-3-phosphoglycerol dodecanoyl -> H+ + ddca + Glycerophosphoglycerol  (cytosol)
   Genes: SO_4733
   MetaNetX MNXR101190

64. Phosphatidylglycerol synthase (n-C16:1), EC 2.7.8.5
   Glycerol-3-phosphate + CDP-1,2-dihexadec-9-enoylglycerol <-> CMP + Phosphatidylglycerophosphate dihexadec-9-enoyl  (cytosol)
   Genes: SO_1862
   MetaNetX MNXR102594

65. phosphatidylglycerol phosphate phosphatase (n-C16:1), EC 3.1.3.27
   H2O + Phosphatidylglycerophosphate dihexadec-9-enoyl -> Phosphate + H+ + Phosphatidylglycerol dihexadec-9-enoyl  (cytosol)
   Genes: SO_3463 or SO_4335
   MetaNetX MNXR102565

66. Phospholipase A1 (phosphatidylglycerol, n-C16:1) (periplasm), EC 3.1.1.32
   H2O + Phosphatidylglycerol dihexadec-9-enoyl -> H+ + hexadecenoate + 2-Acyl-sn-glycero-3-phosphoglycerol hexadec-9-enoyl  (cytosol)
   Genes: 211586.77.peg.3526
   MetaNetX MNXR102985

67. Lysophospholipase L2 (2-acylglycerophosphoglycerol, n-C16:1), EC 3.1.1.5
   H2O + 2-Acyl-sn-glycero-3-phosphoglycerol hexadec-9-enoyl -> H+ + Glycerophosphoglycerol + hexadecenoate  (cytosol)
   Genes: SO_4733
   MetaNetX MNXR101194

68. Phospholipase A2 (phosphatidylglycerol, n-C16:1) (periplasm), EC 3.1.1.4
   H2O + Phosphatidylglycerol dihexadec-9-enoyl -> H+ + hexadecenoate + 1-Acyl-sn-glycero-3-phosphoglycerol hexadec-9-enoyl  (cytosol)
   Genes: 211586.77.peg.3526
   MetaNetX MNXR103007

69. Lysophospholipase L1 (2-acylglycerophosphoglycerol, n-C16:1) (periplasm), EC 3.1.1.5
   H2O + 1-Acyl-sn-glycero-3-phosphoglycerol hexadec-9-enoyl -> H+ + Glycerophosphoglycerol + hexadecenoate  (cytosol)
   Genes: SO_4733
   MetaNetX MNXR101159

70. CDPdiacylglycerol:sn-glycerol-3-phosphate 3-phosphatidyltransferase, EC 2.7.8.5
   Glycerol-3-phosphate + CDP-diacylglycerol <-> CMP + H+ + Phosphatidylglycerophosphate  (cytosol)
   Genes: SO_1862
   KEGG R01801

71. Phosphatidylglycerophosphate phosphohydrolase, EC 3.1.3.27
   H2O + Phosphatidylglycerophosphate -> Phosphate + Phosphatidylglycerol  (cytosol)
   Genes: SO_3463
   KEGG R02029

72. 1-hexadecanoyl-sn-glycerol 3-phosphate O-acyltransferase (n-C16:0), EC 2.3.1.51
   H+ + Palmitoyl-ACP + 1-hexadecanoyl-sn-glycerol 3-phosphate -> ACP + 1,2-dihexadecanoyl-sn-glycerol 3-phosphate  (cytosol)
   Genes: SO_0347 or SO_0194 or SO_0567
   MetaNetX MNXR95561

73. Phospholipase A1 (phosphatidate, n-C16:0) (periplasm), EC 3.1.1.32
   H2O + 1,2-dihexadecanoyl-sn-glycerol 3-phosphate -> H+ + Palmitate + 2-hexadecanoyl-sn-glycerol 3-phosphate  (cytosol)
   Genes: 211586.77.peg.3526
   MetaNetX MNXR102970

74. Lysophospholipase L2 (2-acylglycerophosphotidate, n-C16:0), EC 3.1.1.5
   H2O + 2-hexadecanoyl-sn-glycerol 3-phosphate -> 2 H+ + Glycerol-3-phosphate + Palmitate  (cytosol)
   Genes: SO_4733
   MetaNetX MNXR101165

75. diacylglycerol kinase (n-C16:0), EC 2.7.1.107
   ATP + 1,2-Diacyl-sn-glycerol dihexadecanoyl <-> ADP + 1,2-dihexadecanoyl-sn-glycerol 3-phosphate  (cytosol)
   Genes: SO_2203
   MetaNetX MNXR97094

76. Phospholipase A2 (phosphatidate, n-C16:0) (periplasm), EC 3.1.1.4
   H2O + 1,2-dihexadecanoyl-sn-glycerol 3-phosphate -> H+ + Palmitate + 1-hexadecanoyl-sn-glycerol 3-phosphate  (cytosol)
   Genes: 211586.77.peg.3526
   MetaNetX MNXR102992

77. CDP-diacylglycerol synthetase (n-C16:0), EC 2.7.7.41
   CTP + 1,2-dihexadecanoyl-sn-glycerol 3-phosphate -> PPi + H+ + CDP-1,2-dihexadecanoylglycerol  (cytosol)
   Genes: SO_1634
   MetaNetX MNXR97157

78. Phosphatidylserine syntase (n-C16:0), EC 2.7.8.8
   L-Serine + CDP-1,2-dihexadecanoylglycerol -> CMP + 2 H+ + phosphatidylserine dihexadecanoyl  (cytosol)
   Genes: SO_3575 or SO_2390
   MetaNetX MNXR103269

79. Phosphatidylserine decarboxylase (n-C16:0), EC 4.1.1.65
   2 H+ + phosphatidylserine dihexadecanoyl -> CO2 + phosphatidylethanolamine dihexadecanoyl  (cytosol)
   Genes: SO_0590
   MetaNetX MNXR103232

80. Phospholipase A2 (phosphatidylethanolamine, n-C16:0) (periplasm), EC 3.1.1.4
   H2O + phosphatidylethanolamine dihexadecanoyl -> H+ + Palmitate + 1-Acyl-sn-glycero-3-phosphoethanolamine hexadecanoyl  (cytosol)
   Genes: 211586.77.peg.3526
   MetaNetX MNXR102999

81. Lysophospholipase L1 (2-acylglycerophosphoethanolamine, n-C16:0) (periplasm), EC 3.1.1.5
   H2O + 1-Acyl-sn-glycero-3-phosphoethanolamine hexadecanoyl -> H+ + Palmitate + Glycerophosphoethanolamine  (cytosol)
   Genes: SO_4733
   Rhea 40894; MetaNetX MNXR101151

82. Phospholipase A1 (phosphatidylethanolamine, n-C16:0) (periplasm), EC 3.1.1.32
   H2O + phosphatidylethanolamine dihexadecanoyl -> H+ + Palmitate + 2-Acyl-sn-glycero-3-phosphoethanolamine (n-C16:0)  (cytosol)
   Genes: 211586.77.peg.3526
   MetaNetX MNXR102977

83. Lysophospholipase L2 (2-acylglycerophosphoethanolamine, n-C16:0), EC 3.1.1.5
   H2O + 2-Acyl-sn-glycero-3-phosphoethanolamine (n-C16:0) -> H+ + Palmitate + Glycerophosphoethanolamine  (cytosol)
   Genes: SO_4733
   MetaNetX MNXR101186

84. ethanolamine ammonia lyase acetaldehyde forming, EC 4.3.1.7
   Aminoethanol -> NH3 + Acetaldehyde  (cytosol)
   Genes: SO_2635
   Rhea 15316; KEGG R00749; MetaNetX MNXR97968

85. Phospholipase A2 (phosphatidylethanolamine, n-C16:1) (periplasm), EC 3.1.1.4
   H2O + phosphatidylethanolamine dihexadec-9enoyl -> H+ + hexadecenoate + 1-Acyl-sn-glycero-3-phosphoethanolamine hexadec-9-enoyl  (cytosol)
   Genes: 211586.77.peg.3526
   MetaNetX MNXR103000

86. Lysophospholipase L1 (2-acylglycerophosphoethanolamine, n-C16:1) (periplasm), EC 3.1.1.5
   H2O + 1-Acyl-sn-glycero-3-phosphoethanolamine hexadec-9-enoyl -> H+ + Glycerophosphoethanolamine + hexadecenoate  (cytosol)
   Genes: SO_4733
   MetaNetX MNXR101152

87. cyclopropane fatty acid synthase (Phosphatidylethanolamine, n-C16:0), EC 2.1.1.79
   2 S-Adenosyl-L-methionine + phosphatidylethanolamine dihexadec-9enoyl -> 2 S-Adenosyl-homocysteine + 3 H+ + cyclopropane phosphatidylethanolamine dihexadec-9,10-cyclo-anoyl  (cytosol)
   Genes: SO_3379
   MetaNetX MNXR96652

88. Phospholipase A2 (phosphatidate, n-C16:1) (periplasm), EC 3.1.1.4
   H2O + 1,2-dihexadec-9-enoyl-sn-glycerol 3-phosphate -> H+ + hexadecenoate + 1-hexadec-9-enoyl-sn-glycerol 3-phosphate  (cytosol)
   Genes: 211586.77.peg.3526
   MetaNetX MNXR102993

89. Lysophospholipase L1 (2-acylglycerophosphotidate, n-C16:1) (periplasm), EC 3.1.1.5
   H2O + 1-hexadec-9-enoyl-sn-glycerol 3-phosphate -> 2 H+ + Glycerol-3-phosphate + hexadecenoate  (cytosol)
   Genes: SO_4733
   MetaNetX MNXR101145

90. Phospholipase A1 (phosphatidate, n-C16:1) (periplasm), EC 3.1.1.32
   H2O + 1,2-dihexadec-9-enoyl-sn-glycerol 3-phosphate -> H+ + hexadecenoate + 2-hexadec-9-enoyl-sn-glycerol 3-phosphate  (cytosol)
   Genes: 211586.77.peg.3526
   MetaNetX MNXR102971

91. Lysophospholipase L2 (2-acylglycerophosphotidate, n-C16:1), EC 3.1.1.5
   H2O + 2-hexadec-9-enoyl-sn-glycerol 3-phosphate -> 2 H+ + Glycerol-3-phosphate + hexadecenoate  (cytosol)
   Genes: SO_4733
   MetaNetX MNXR101166

92. diacylglycerol kinase (n-C16:1), EC 2.7.1.107
   ATP + 1,2-Diacyl-sn-glycerol dihexadec-9-enoyl <-> ADP + 1,2-dihexadec-9-enoyl-sn-glycerol 3-phosphate  (cytosol)
   Genes: SO_2203
   MetaNetX MNXR97097

93. 1-tetradec-7-enoyl-sn-glycerol 3-phosphate O-acyltransferase (n-C14:1), EC 2.3.1.51
   H+ + Tetradecenoyl-ACP + 1-tetradec-7-enoyl-sn-glycerol 3-phosphate -> ACP + 1,2-ditetradec-7-enoyl-sn-glycerol 3-phosphate  (cytosol)
   Genes: SO_0194 or SO_0567 or SO_0347
   MetaNetX MNXR95560

94. Phospholipase A2 (phosphatidate, n-C14:1) (periplasm), EC 3.1.1.4
   H2O + 1,2-ditetradec-7-enoyl-sn-glycerol 3-phosphate -> H+ + tetradecenoate + 1-tetradec-7-enoyl-sn-glycerol 3-phosphate  (cytosol)
   Genes: 211586.77.peg.3526
   MetaNetX MNXR102991

95. Phospholipase A1 (phosphatidate, n-C14:1) (periplasm), EC 3.1.1.32
   H2O + 1,2-ditetradec-7-enoyl-sn-glycerol 3-phosphate -> H+ + tetradecenoate + 2-tetradec-7-enoyl-sn-glycerol 3-phosphate  (cytosol)
   Genes: 211586.77.peg.3526
   MetaNetX MNXR102969

96. Lysophospholipase L2 (2-acylglycerophosphotidate, n-C14:1), EC 3.1.1.5
   H2O + 2-tetradec-7-enoyl-sn-glycerol 3-phosphate -> 2 H+ + Glycerol-3-phosphate + tetradecenoate  (cytosol)
   Genes: SO_4733
   MetaNetX MNXR101164

97. 1-octadec-7-enoyl-sn-glycerol 3-phosphate O-acyltransferase (n-C18:1), EC 2.3.1.51
   H+ + Octadecenoyl-ACP + 1-octadec-11-enoyl-sn-glycerol 3-phosphate -> ACP + 1,2-dioctadec-11-enoyl-sn-glycerol 3-phosphate  (cytosol)
   Genes: SO_0567 or SO_0194 or SO_0347
   MetaNetX MNXR95567

98. Phospholipase A1 (phosphatidate, n-C18:1) (periplasm), EC 3.1.1.32
   H2O + 1,2-dioctadec-11-enoyl-sn-glycerol 3-phosphate -> H+ + octadecenoate + 2-octadec-11-enoyl-sn-glycerol 3-phosphate  (cytosol)
   Genes: 211586.77.peg.3526
   MetaNetX MNXR102973

99. Lysophospholipase L2 (2-acylglycerophosphotidate, n-C18:1), EC 3.1.1.5
   H2O + 2-octadec-11-enoyl-sn-glycerol 3-phosphate -> 2 H+ + Glycerol-3-phosphate + octadecenoate  (cytosol)
   Genes: SO_4733
   MetaNetX MNXR101168

100. diacylglycerol kinase (n-C18:1), EC 2.7.1.107
   ATP + 1,2-Diacyl-sn-glycerol dioctadec-11-enoyl <-> ADP + 1,2-dioctadec-11-enoyl-sn-glycerol 3-phosphate  (cytosol)
   Genes: SO_2203
   MetaNetX MNXR97100

101. CDP-diacylglycerol synthetase (n-C18:1), EC 2.7.7.41
   CTP + 1,2-dioctadec-11-enoyl-sn-glycerol 3-phosphate -> PPi + H+ + CDP-1,2-dioctadec-11-enoylglycerol  (cytosol)
   Genes: SO_1634
   MetaNetX MNXR97161

102. Phosphatidylserine syntase (n-C18:1), EC 2.7.8.8
   L-Serine + CDP-1,2-dioctadec-11-enoylglycerol -> CMP + 2 H+ + phosphatidylserine dioctadec-11-enoyl  (cytosol)
   Genes: SO_3575 or SO_2390
   MetaNetX MNXR103272

103. Phosphatidylserine decarboxylase (n-C18:1), EC 4.1.1.65
   2 H+ + phosphatidylserine dioctadec-11-enoyl -> CO2 + phosphatidylethanolamine dioctadec-11-enoyl  (cytosol)
   Genes: SO_0590
   MetaNetX MNXR103235

104. Phospholipase A2 (phosphatidylethanolamine, n-C18:1) (periplasm), EC 3.1.1.4
   H2O + phosphatidylethanolamine dioctadec-11-enoyl -> H+ + L-2-Lysophosphatidylethanolamine + octadecenoate  (cytosol)
   Genes: 211586.77.peg.3526
   MetaNetX MNXR103002

105. Lysophospholipase L1 (2-acylglycerophosphoethanolamine, n-C18:1) (periplasm), EC 3.1.1.5
   H2O + L-2-Lysophosphatidylethanolamine -> H+ + Glycerophosphoethanolamine + octadecenoate  (cytosol)
   Genes: SO_4733 or SO_2928
   MetaNetX MNXR101154

106. Lysophospholipase L1 (2-acylglycerophosphoethanolamine, n-C18:0) (periplasm), EC 3.1.1.5
   H2O + H+ + L-2-Lysophosphatidylethanolamine -> Glycerophosphoethanolamine + ocdca  (cytosol)
   Genes: SO_4733 or SO_2928
   MetaNetX MNXR143196

107. Phospholipase A1 (phosphatidylethanolamine, n-C18:1) (periplasm), EC 3.1.1.32
   H2O + phosphatidylethanolamine dioctadec-11-enoyl -> H+ + octadecenoate + 2-Acyl-sn-glycero-3-phosphoethanolamine octadec-11-enoyl  (cytosol)
   Genes: 211586.77.peg.3526
   MetaNetX MNXR102980

108. Lysophospholipase L2 (2-acylglycerophosphoethanolamine, n-C18:1), EC 3.1.1.5
   H2O + 2-Acyl-sn-glycero-3-phosphoethanolamine octadec-11-enoyl -> H+ + Glycerophosphoethanolamine + octadecenoate  (cytosol)
   Genes: SO_4733
   MetaNetX MNXR101189

109. cyclopropane fatty acid synthase (Phosphatidylethanolamine, n-C18:0), EC 2.1.1.79
   2 S-Adenosyl-L-methionine + phosphatidylethanolamine dioctadec-11-enoyl -> 2 S-Adenosyl-homocysteine + 3 H+ + cyclopropane phosphatidylethanolamine dioctadec-11,12-cyclo-anoyl  (cytosol)
   Genes: SO_3379
   MetaNetX MNXR96654

110. Phospholipase A2 (phosphatidate, n-C18:1) (periplasm), EC 3.1.1.4
   H2O + 1,2-dioctadec-11-enoyl-sn-glycerol 3-phosphate -> H+ + octadecenoate + 1-octadec-11-enoyl-sn-glycerol 3-phosphate  (cytosol)
   Genes: 211586.77.peg.3526
   MetaNetX MNXR102995

111. CDP-diacylglycerol synthetase (n-C14:0), EC 2.7.7.41
   CTP + 1,2-ditetradecanoyl-sn-glycerol 3-phosphate -> PPi + H+ + CDP-1,2-ditetradecanoylglycerol  (cytosol)
   Genes: SO_1634
   MetaNetX MNXR97155

112. Phosphatidylserine syntase (n-C14:0), EC 2.7.8.8
   L-Serine + CDP-1,2-ditetradecanoylglycerol -> CMP + 2 H+ + phosphatidylserine ditetradecanoyl  (cytosol)
   Genes: SO_3575 or SO_2390
   MetaNetX MNXR103267

113. Phosphatidylserine decarboxylase (n-C14:0), EC 4.1.1.65
   2 H+ + phosphatidylserine ditetradecanoyl -> CO2 + phosphatidylethanolamine ditetradecanoyl  (cytosol)
   Genes: SO_0590
   MetaNetX MNXR103230

114. Phospholipase A2 (phosphatidylethanolamine, n-C14:0) (periplasm), EC 3.1.1.4
   H2O + phosphatidylethanolamine ditetradecanoyl -> H+ + Myristic acid + 1-Acyl-sn-glycero-3-phosphoethanolamine tetradecanoyl  (cytosol)
   Genes: 211586.77.peg.3526
   MetaNetX MNXR102997

115. Lysophospholipase L1 (2-acylglycerophosphoethanolamine, n-C14:0) (periplasm), EC 3.1.1.5
   H2O + 1-Acyl-sn-glycero-3-phosphoethanolamine tetradecanoyl -> H+ + Glycerophosphoethanolamine + Myristic acid  (cytosol)
   Genes: SO_4733
   MetaNetX MNXR101149

116. Phospholipase A1 (phosphatidylethanolamine, n-C14:0) (periplasm), EC 3.1.1.32
   H2O + phosphatidylethanolamine ditetradecanoyl -> H+ + Myristic acid + 2-Acyl-sn-glycero-3-phosphoethanolamine tetradecanoyl  (cytosol)
   Genes: 211586.77.peg.3526
   MetaNetX MNXR102975

117. Lysophospholipase L2 (2-acylglycerophosphoethanolamine, n-C14:0), EC 3.1.1.5
   H2O + 2-Acyl-sn-glycero-3-phosphoethanolamine tetradecanoyl -> H+ + Glycerophosphoethanolamine + Myristic acid  (cytosol)
   Genes: SO_4733
   MetaNetX MNXR101184

118. diacylglycerol kinase (n-C14:0), EC 2.7.1.107
   ATP + 1,2-Diacyl-sn-glycerol ditetradecanoyl <-> ADP + 1,2-ditetradecanoyl-sn-glycerol 3-phosphate  (cytosol)
   Genes: SO_2203
   MetaNetX MNXR97092

119. Phospholipase A2 (phosphatidate, n-C14:0) (periplasm), EC 3.1.1.4
   H2O + 1,2-ditetradecanoyl-sn-glycerol 3-phosphate -> 2 H+ + Myristic acid + 1-tetradecanoyl-sn-glycerol 3-phosphate  (cytosol)
   Genes: 211586.77.peg.3526
   MetaNetX MNXR102990

120. Lysophospholipase L1 (2-acylglycerophosphotidate, n-C14:0) (periplasm), EC 3.1.1.5
   H2O + 1-tetradecanoyl-sn-glycerol 3-phosphate -> H+ + Glycerol-3-phosphate + Myristic acid  (cytosol)
   Genes: SO_4733
   MetaNetX MNXR101142

121. 1-tetradecanoyl-sn-glycerol 3-phosphate O-acyltransferase (n-C12:0), EC 2.3.1.51
   H+ + Dodecanoyl-ACP + 1-dodecanoyl-sn-glycerol 3-phosphate -> ACP + 1,2-didodecanoyl-sn-glycerol 3-phosphate  (cytosol)
   Genes: SO_0347 or SO_0567 or SO_0194
   MetaNetX MNXR95558

122. CDP-diacylglycerol synthetase (n-C12:0), EC 2.7.7.41
   CTP + 1,2-didodecanoyl-sn-glycerol 3-phosphate -> PPi + H+ + CDP-1,2-didodecanoylglycerol  (cytosol)
   Genes: SO_1634
   MetaNetX MNXR97154

123. Phosphatidylserine syntase (n-C12:0), EC 2.7.8.8
   L-Serine + CDP-1,2-didodecanoylglycerol -> CMP + 2 H+ + phosphatidylserine didodecanoyl  (cytosol)
   Genes: SO_3575 or SO_2390
   MetaNetX MNXR103266

124. Phosphatidylserine decarboxylase (n-C12:0), EC 4.1.1.65
   2 H+ + phosphatidylserine didodecanoyl -> CO2 + phosphatidylethanolamine didodecanoyl  (cytosol)
   Genes: SO_0590
   MetaNetX MNXR103229

125. Phospholipase A1 (phosphatidylethanolamine, n-C12:0) (periplasm), EC 3.1.1.32
   H2O + phosphatidylethanolamine didodecanoyl -> H+ + ddca + 2-Acyl-sn-glycero-3-phosphoethanolamine dodecanoyl  (cytosol)
   Genes: 211586.77.peg.3526
   MetaNetX MNXR102974

126. Lysophospholipase L2 (2-acylglycerophosphoethanolamine, n-C12:0), EC 3.1.1.5
   H2O + 2-Acyl-sn-glycero-3-phosphoethanolamine dodecanoyl -> H+ + Glycerophosphoethanolamine + ddca  (cytosol)
   Genes: SO_4733
   MetaNetX MNXR101183

127. Phospholipase A2 (phosphatidylethanolamine, n-C12:0) (periplasm), EC 3.1.1.4
   H2O + phosphatidylethanolamine didodecanoyl -> H+ + ddca + 1-Acyl-sn-glycero-3-phosphoethanolamine dodecanoyl  (cytosol)
   Genes: 211586.77.peg.3526
   MetaNetX MNXR102996

128. Lysophospholipase L1 (2-acylglycerophosphoethanolamine, n-C12:0) (periplasm), EC 3.1.1.5
   H2O + 1-Acyl-sn-glycero-3-phosphoethanolamine dodecanoyl -> H+ + Glycerophosphoethanolamine + ddca  (cytosol)
   Genes: SO_4733
   MetaNetX MNXR101148

129. Phospholipase A1 (phosphatidate, n-C12:0) (periplasm), EC 3.1.1.32
   H2O + 1,2-didodecanoyl-sn-glycerol 3-phosphate -> H+ + ddca + 2-dodecanoyl-sn-glycerol 3-phosphate  (cytosol)
   Genes: 211586.77.peg.3526
   MetaNetX MNXR102967

130. Lysophospholipase L2 (2-acylglycerophosphotidate, n-C12:0), EC 3.1.1.5
   H2O + 2-dodecanoyl-sn-glycerol 3-phosphate -> 2 H+ + Glycerol-3-phosphate + ddca  (cytosol)
   Genes: SO_4733
   MetaNetX MNXR101162

131. Phospholipase A2 (phosphatidate, n-C12:0) (periplasm), EC 3.1.1.4
   H2O + 1,2-didodecanoyl-sn-glycerol 3-phosphate -> 2 H+ + ddca + 1-dodecanoyl-sn-glycerol 3-phosphate  (cytosol)
   Genes: 211586.77.peg.3526
   MetaNetX MNXR102989

132. diacylglycerol kinase (n-C12:0), EC 2.7.1.107
   ATP + 1,2-Diacyl-sn-glycerol didodecanoyl <-> ADP + 1,2-didodecanoyl-sn-glycerol 3-phosphate  (cytosol)
   Genes: SO_2203
   MetaNetX MNXR97091

133. Lysophospholipase L1 (2-acylglycerophosphotidate, n-C18:0) (periplasm), EC 3.1.1.5
   H2O + 1-octadecanoyl-sn-glycerol 3-phosphate -> H+ + Glycerol-3-phosphate + ocdca  (cytosol)
   Genes: SO_4733
   MetaNetX MNXR101146

134. 1-octadecanoyl-sn-glycerol 3-phosphate O-acyltransferase (n-C18:0), EC 2.3.1.51
   2 H+ + Octadecanoyl-ACP + 1-octadecanoyl-sn-glycerol 3-phosphate -> ACP + 1,2-dioctadecanoyl-sn-glycerol 3-phosphate  (cytosol)
   Genes: SO_0347 or SO_0567 or SO_0194
   MetaNetX MNXR95565

135. Phospholipase A1 (phosphatidate, n-C18:0) (periplasm), EC 3.1.1.32
   H2O + 1,2-dioctadecanoyl-sn-glycerol 3-phosphate -> H+ + ocdca + 2-octadecanoyl-sn-glycerol 3-phosphate  (cytosol)
   Genes: 211586.77.peg.3526
   MetaNetX MNXR102972

136. Lysophospholipase L2 (2-acylglycerophosphotidate, n-C18:0), EC 3.1.1.5
   H2O + 2-octadecanoyl-sn-glycerol 3-phosphate -> 2 H+ + Glycerol-3-phosphate + ocdca  (cytosol)
   Genes: SO_4733
   MetaNetX MNXR101167

137. CDP-diacylglycerol synthetase (n-C18:0), EC 2.7.7.41
   CTP + 1,2-dioctadecanoyl-sn-glycerol 3-phosphate -> PPi + H+ + CDP-1,2-dioctadecanoylglycerol  (cytosol)
   Genes: SO_1634
   MetaNetX MNXR97160

138. Phosphatidylserine syntase (n-C18:0), EC 2.7.8.8
   L-Serine + CDP-1,2-dioctadecanoylglycerol -> CMP + 2 H+ + phosphatidylserine dioctadecanoyl  (cytosol)
   Genes: SO_3575 or SO_2390
   MetaNetX MNXR103271

139. Phosphatidylserine decarboxylase (n-C18:0), EC 4.1.1.65
   2 H+ + phosphatidylserine dioctadecanoyl -> CO2 + phosphatidylethanolamine dioctadecanoyl  (cytosol)
   Genes: SO_0590
   MetaNetX MNXR103234

140. Phospholipase A2 (phosphatidylethanolamine, n-C18:0) (periplasm), EC 3.1.1.4
   H2O + phosphatidylethanolamine dioctadecanoyl -> 3 H+ + ocdca + L-2-Lysophosphatidylethanolamine  (cytosol)
   Genes: 211586.77.peg.3526
   MetaNetX MNXR143296

141. diacylglycerol kinase (n-C18:0), EC 2.7.1.107
   ATP + 1,2-Diacyl-sn-glycerol dioctadecanoyl <-> ADP + 1,2-dioctadecanoyl-sn-glycerol 3-phosphate  (cytosol)
   Genes: SO_2203
   MetaNetX MNXR97098

142. Phospholipase A2 (phosphatidate, n-C18:0) (periplasm), EC 3.1.1.4
   H2O + 1,2-dioctadecanoyl-sn-glycerol 3-phosphate -> 2 H+ + ocdca + 1-octadecanoyl-sn-glycerol 3-phosphate  (cytosol)
   Genes: 211586.77.peg.3526
   MetaNetX MNXR102994

143. Phospholipase A1 (phosphatidylglycerol, n-C14:1) (periplasm), EC 3.1.1.32
   H2O + Phosphatidylglycerol ditetradec-7-enoyl -> H+ + tetradecenoate + 2-Acyl-sn-glycero-3-phosphoglycerol tetradec-7-enoyl  (cytosol)
   Genes: 211586.77.peg.3526
   MetaNetX MNXR102983

144. Lysophospholipase L2 (2-acylglycerophosphoglycerol, n-C14:1), EC 3.1.1.5
   H2O + 2-Acyl-sn-glycero-3-phosphoglycerol tetradec-7-enoyl -> H+ + Glycerophosphoglycerol + tetradecenoate  (cytosol)
   Genes: SO_4733
   MetaNetX MNXR101192

145. Phosphatidylserine syntase (n-C14:1), EC 2.7.8.8
   L-Serine + CDP-1,2-ditetradec-7-enoylglycerol -> CMP + 2 H+ + phosphatidylserine ditetradec-7-enoyl  (cytosol)
   Genes: SO_3575 or SO_2390
   MetaNetX MNXR103268

146. Phosphatidylserine decarboxylase (n-C14:1), EC 4.1.1.65
   2 H+ + phosphatidylserine ditetradec-7-enoyl -> CO2 + phosphatidylethanolamine ditetradec-7-enoyl  (cytosol)
   Genes: SO_0590
   MetaNetX MNXR103231

147. Phospholipase A2 (phosphatidylethanolamine, n-C14:1) (periplasm), EC 3.1.1.4
   H2O + phosphatidylethanolamine ditetradec-7-enoyl -> H+ + tetradecenoate + 1-Acyl-sn-glycero-3-phosphoethanolamine tetradec-7-enoyl  (cytosol)
   Genes: 211586.77.peg.3526
   MetaNetX MNXR102998

148. Lysophospholipase L1 (2-acylglycerophosphoethanolamine, n-C14:1) (periplasm), EC 3.1.1.5
   H2O + 1-Acyl-sn-glycero-3-phosphoethanolamine tetradec-7-enoyl -> H+ + Glycerophosphoethanolamine + tetradecenoate  (cytosol)
   Genes: SO_4733
   MetaNetX MNXR101150

149. Phospholipase A1 (phosphatidylethanolamine, n-C14:1) (periplasm), EC 3.1.1.32
   H2O + phosphatidylethanolamine ditetradec-7-enoyl -> H+ + tetradecenoate + 2-Acyl-sn-glycero-3-phosphoethanolamine tetradec-7-enoyl  (cytosol)
   Genes: 211586.77.peg.3526
   MetaNetX MNXR102976

150. Lysophospholipase L2 (2-acylglycerophosphoethanolamine, n-C14:1), EC 3.1.1.5
   H2O + 2-Acyl-sn-glycero-3-phosphoethanolamine tetradec-7-enoyl -> H+ + Glycerophosphoethanolamine + tetradecenoate  (cytosol)
   Genes: SO_4733
   MetaNetX MNXR101185

151. Serine-phosphoethanolamine ethanolaminephosphohydrolase, EC 3.1.4.13
   H2O + Serine phosphoethanolamine -> L-Serine + H+ + Phosphoethanolamine  (cytosol)
   Genes: SO_3901
   KEGG R02817

152. CTP:ethanolamine-phosphate cytidylyltransferase, EC 2.7.7.14
   CTP + Phosphoethanolamine -> PPi + CDPethanolamine  (cytosol)
   Genes: SO_1171
   Rhea 24595; KEGG R02038; MetaNetX MNXR102498

153. Ethanolamine-phosphate phospho-lyase (deaminating), EC 4.2.3.2
   H2O + Phosphoethanolamine -> Phosphate + NH3 + Acetaldehyde  (cytosol)
   Rhea 17892; KEGG R00748; MetaNetX MNXR105311

154. sn-Glycero-3-phosphocholine glycerophosphohydrolase, EC 3.1.4.46
   H2O + Glycerophosphocholine -> H+ + Glycerol-3-phosphate + Choline  (cytosol)
   Genes: SO_0587
   Rhea 16064; KEGG R01030; MetaNetX MNXR100410

155. Phosphatidylcholine:sterol O-acyltransferase, EC 2.3.1.43
   Sterol + Lecithin <-> 2-Lysolecithin + Steryl ester  (cytosol)
   Genes: SO_2739
   KEGG R02114

156. Lysophospholipase L2 (2-acylglycerophosphoethanolamine, n-C18:0), EC 3.1.1.5
   H2O + 2-Acyl-sn-glycero-3-phosphoethanolamine (n-C18:0) -> H+ + Glycerophosphoethanolamine + ocdca  (cytosol)
   Genes: SO_4733
   MetaNetX MNXR101188

157. CTP:phosphatidate cytidyltransferase, EC 2.7.7.41
   CTP + 1,2-diacyl-sn-glycerol 3-phosphate -> PPi + CDP-diacylglycerol  (cytosol)
   Genes: SO_1634
   KEGG R01799

158. Phsophatidyl-L-serine carboxy-lyase, EC 4.1.1.65
   H+ + ps_BS -> CO2 + Phosphatidylethanolamine  (cytosol)
   Genes: SO_0590
   KEGG R02055

159. 3X11A, EC 3.1.3.75
   H2O [cytosol] + Phosphocholine [cytosol] -> Phosphate [cytosol] + Choline [extracellular space]
   Rhea 10495; KEGG R06871; MetaNetX MNXR96685